Alanine and Aspartate Metabolism in an organism or community that the file does not name
Subsystem of GCF_964246375.1 (pascalaldo/bigg_models_data), a genome-scale metabolic model of an organism or community that the file does not name. It holds 9 reactions and 16 genes.
The model file names no subsystems; reactions are grouped by the subsystem or pathway that their identifiers have in BiGG, VMH, KEGG or MetaCyc, so a group may be only a fragment of its pathway.

reaction | equation | compartment | EC | gene rule | PMID
ALAR: Alanine racemase | L-Alanine <-> D-Alanine | cytosol | 5.1.1.1 | CLOINNGCF_964246375_05590 or CLOINNGCF_964246375_07320 or CLOINNGCF_964246375_09255 or CLOINNGCF_964246375_20025 | -
ALATA_L: L-alanine transaminase | 2-Oxoglutarate + L-Alanine <-> L-Glutamate + Pyruvate | cytosol | 2.6.1.2 | CLOINNGCF_964246375_01400 or CLOINNGCF_964246375_04335 | -
ASPTA: Aspartate transaminase | 2-Oxoglutarate + L-Aspartate <-> L-Glutamate + Oxaloacetate | cytosol | 2.6.1.1 | CLOINNGCF_964246375_02135 or CLOINNGCF_964246375_07165 | -
ASPTA6: E L-alanine-alpha-keto acid aminotransferase | L-Alanine + Oxaloacetate <-> L-Aspartate + Pyruvate | cytosol | 2.6.1.12 | CLOINNGCF_964246375_15155 | -
ASNS1: Asparagine synthase (glutamine-hydrolysing) | L-Aspartate + ATP + L-Glutamine + H2O -> AMP + L-Asparagine + L-Glutamate + H+ + Diphosphate | cytosol | 6.3.5.4 | CLOINNGCF_964246375_00680 or CLOINNGCF_964246375_02515 or CLOINNGCF_964246375_03250 | -
ASNN: L-asparaginase | L-Asparagine + H2O -> L-Aspartate + Ammonium | cytosol | 3.5.1.1, 3.5.1.38, 3.5.5.4 | CLOINNGCF_964246375_03250 or CLOINNGCF_964246375_15825 | -
ASNS2: Asparagine synthetase | L-Aspartate + ATP + Ammonium -> AMP + L-Asparagine + H+ + Diphosphate | cytosol | 6.3.1.1, 6.3.5.4 | CLOINNGCF_964246375_08635 | -
ASPR: Aspartate racemase | D-Aspartate <-> L-Aspartate | cytosol | 5.1.1.13 | CLOINNGCF_964246375_12430 | -
ASPT: L-aspartase | L-Aspartate -> Fumarate + Ammonium | cytosol | 4.3.1.1 | CLOINNGCF_964246375_02460 | -

Genes: CLOINNGCF_964246375_05590, CLOINNGCF_964246375_07320, CLOINNGCF_964246375_09255, CLOINNGCF_964246375_20025, CLOINNGCF_964246375_01400, CLOINNGCF_964246375_04335, CLOINNGCF_964246375_03250, CLOINNGCF_964246375_15825, CLOINNGCF_964246375_00680, CLOINNGCF_964246375_02515, CLOINNGCF_964246375_08635, CLOINNGCF_964246375_12430, CLOINNGCF_964246375_02460, CLOINNGCF_964246375_02135, CLOINNGCF_964246375_07165, CLOINNGCF_964246375_15155